Path2Models BMID000000141380: Sphingolipid metabolism
Organism: Granulicella tundricola MP5ACTX9
5 reactions and 7 genes.
The model assigns no subsystems; reactions are grouped by the KEGG pathway of their KEGG reaction, so a group may be only a fragment of its pathway. Arrows are two-way because the pipeline did not curate directions.

- H2O + lactosyl-N-acylsphingosine <-> D-galactosyl-N-acylsphingosine + D-galactopyranose in the intracellular. Digalactosylceramide galactohydrolase (EC 3.2.1.22), encoded by AciX9_1740 or AciX9_3820 or AciX9_4314.
- H2O + lactosyl-N-acylsphingosine <-> beta-D-glucosyl-(1<->1)-ceramide + D-galactopyranose in the intracellular. R06099 (EC 3.2.1.23), encoded by AciX9_0762.
- H2O + beta-D-glucosyl-(1<->1)-ceramide <-> N-acylsphingosine + D-glucopyranose in the intracellular. D-Glucosyl-N-acylsphingosine glucohydrolase (EC 3.2.1.45, 3.2.1.62), encoded by AciX9_3990 or AciX9_0056 or AciX9_0964.
- H(+) + UDP + beta-D-glucosyl-(1<->1)-ceramide <-> N-acylsphingosine + UDP-D-glucose(2-) in the intracellular. UDP-glucose:N-acylsphingosine D-glucosyltransferase (EC 2.4.1.80), encoded by AciX9_0056 or AciX9_0964 or AciX9_3990.
- H(+) + UDP + lactosyl-N-acylsphingosine <-> beta-D-glucosyl-(1<->1)-ceramide + UDP-alpha-D-galactose in the intracellular. UDP-galactose:beta-D-glucosyl-(1<->1)-ceramide beta-1,4-galactosyltransferase (EC 2.4.1.274, 2.4.1.275), encoded by AciX9_0762.

Genes: AciX9_1740, AciX9_3820, AciX9_4314, AciX9_0762, AciX9_3990, AciX9_0056, AciX9_0964